Folate biosynthesis in Methylobacillus flagellatus KT
Subsystem of Methylobacillus flagellatus KT (ModelSEED/ProjectNotebooks), a genome-scale metabolic model of Methylobacillus flagellatus KT. It holds 15 reactions and 11 genes.
The model file names no subsystems; reactions are grouped by the subsystem or pathway that their identifiers have in BiGG, VMH, KEGG or MetaCyc, so a group may be only a fragment of its pathway.

- H2O + GTP → Formamidopyrimidine nucleoside triphosphate in the cytosol. GTP 7,8-8,9-dihydrolase (EC 3.5.4.16), encoded by peg_2157.
- Formamidopyrimidine nucleoside triphosphate + H2O ⇌ Formate + 2,5-Diaminopyrimidine nucleoside triphosphate + H+ in the cytosol. Formamidopyrimidine nucleoside triphosphate 7,8-8,9-dihydrolase (EC 3.5.4.16), encoded by peg_2157.
- 2,5-Diaminopyrimidine nucleoside triphosphate ⇌ 2,5-Diamino-6-(5'-triphosphoryl-3',4'-trihydroxy-2'-oxopentyl)- amino-4-oxopyrimidine in the cytosol. GTP 7,8-8,9-dihydrolase (EC 3.5.4.16), encoded by peg_2157.
- 2,5-Diamino-6-(5'-triphosphoryl-3',4'-trihydroxy-2'-oxopentyl)- amino-4-oxopyrimidine → 7,8-Dihydroneopterin 3'-triphosphate + H2O in the cytosol. 2-Amino-4-hydroxy-6-(erythro-1,2,3-trihydroxypropyl) (EC 3.5.4.16), encoded by peg_2157.
- 7,8-Dihydroneopterin 3'-triphosphate + 3 H2O → Dihydroneopterin + 3 Phosphate + 3 H+ in the cytosol. 2-Amino-4-hydroxy-6-(erythro-1,2,3-trihydroxypropyl) (EC 3.1.3.1), encoded by peg_1230 or peg_450.
- Dihydroneopterin ⇌ 6-hydroxymethyl dihydropterin + Glycolaldehyde in the cytosol. 2-Amino-4-hydroxy-6-(D-erythro-1,2,3-trihydroxypropyl)-7,8- (EC 4.1.2.25), encoded by peg_2352.
- ATP + 6-hydroxymethyl dihydropterin ⇌ AMP + 2-Amino-4-hydroxy-6-hydroxymethyl-7-8-dihydropteridinediphosphate in the cytosol. ATP:2-amino-4-hydroxy-6-hydroxymethyl-7,8-dihydropteridine (EC 2.7.6.3), encoded by peg_595.
- ABEE + 2-Amino-4-hydroxy-6-hydroxymethyl-7-8-dihydropteridinediphosphate → PPi + Dihydropteroate in the cytosol. 2-Amino-4-hydroxy-6-hydroxymethyl-7,8-dihydropteridine- (EC 2.5.1.15), encoded by peg_787.
- ATP + L-Glutamate + Dihydropteroate → ADP + Phosphate + H+ + Dihydrofolate in the cytosol. 7,8-dihydropteroate:L-glutamate ligase (ADP-forming) (EC 6.3.2.12, 6.3.2.17), encoded by peg_1720.
- ABEE + 6-hydroxymethyl dihydropterin ⇌ Dihydropteroate + H2O in the cytosol. 2-Amino-4-hydroxy-6-hydroxymethyl-7,8-dihydropteridine:4- (EC 2.5.1.15), encoded by peg_787.
- Chorismate + L-Glutamine ⇌ L-Glutamate + ADC in the cytosol. chorismate:L-glutamine aminotransferase (EC 2.6.1.85), encoded by peg_1672 or peg_2497.
- ATP + L-Glutamate + Tetrahydrofolate → ADP + THF-L-glutamate + Phosphate + H+ in the cytosol. Tetrahydrofolate:L-glutamate gamma-ligase (ADP-forming) (EC 6.3.2.17), encoded by peg_1720.
- ADC → ABEE + H+ + Pyruvate in the cytosol. 4-amino-4-deoxychorismate pyruvate-lyase (EC 4.1.3.38), encoded by peg_1524.
- NADH + Dihydrobiopterin + H+ ⇌ NAD + Tetrahydrobiopterin in the cytosol. NADH:6,7-dihydropteridine oxidoreductase (EC 1.5.1.34, 1.6.99.7), encoded by peg_1163.
- Dihydrobiopterin + H+ + NADPH ⇌ NADP + Tetrahydrobiopterin in the cytosol. NADPH:6,7-dihydropteridine oxidoreductase (EC 1.5.1.34), encoded by peg_1163.